Streptomycin biosynthesis in Mycobacterium tuberculosis (strain KZN 1435 / MDR)
Subsystem of Path2Models BMID000000140450, a genome-scale metabolic model of Mycobacterium tuberculosis (strain KZN 1435 / MDR). It holds 8 reactions and 18 genes.
The model assigns no subsystems; reactions are grouped by the KEGG pathway of their KEGG reaction, so a group may be only a fragment of its pathway. Arrows are two-way because the pipeline did not curate directions.

- H(+) + beta-D-glucose 6-phosphate(2-) + ADP ⇌ ATP + D-glucopyranose in the intracellular. ATP:D-glucose 6-phosphotransferase (EC 2.7.1.1, 2.7.1.2), encoded by TBMG_00661.
- beta-D-glucose 6-phosphate(2-) ⇌ 1D-myo-inositol 3-phosphate(2-) in the intracellular. 1D-myo-inositol-3-phosphate lyase (isomerizing) (EC 5.5.1.4), encoded by TBMG_00045 or MetaCyc_GH8E_49_MONOMER.
- H2O + 1D-myo-inositol 3-phosphate(2-) ⇌ myo-inositol + phosphate in the intracellular. 1D-myo-Inositol 3-phosphate phosphohydrolase (EC 3.1.3.25), encoded by TBMG_01272 or TBMG_02390 or MetaCyc_GH8E_2474_MONOMER.
- H(+) + dTDP-4-dehydro-6-deoxy-L-mannose(2-) + NADPH ⇌ NADP(+) + dTDP-6-deoxy-beta-L-mannose in the intracellular. dTDP-6-deoxy-L-talose:NADP+ 4-oxidoreductase (EC 1.1.1.133, 1.1.1.134), encoded by TBMG_03314 or MetaCyc_GH8E_3435_MONOMER.
- dTDP-4-dehydro-6-deoxy-L-mannose(2-) ⇌ dTDP-4-dehydro-6-deoxy-alpha-D-glucose in the intracellular. dTDP-4-dehydro-6-deoxy-D-glucose 3,5-epimerase (EC 5.1.3.13), encoded by TBMG_03513 or MetaCyc_GH8E_3636_MONOMER.
- H2O + dTDP-4-dehydro-6-deoxy-alpha-D-glucose ⇌ dTDP-alpha-D-glucose in the intracellular. dTDPglucose 4,6-hydro-lyase (EC 4.2.1.46), encoded by TBMG_03512 or TBMG_03831 or MetaCyc_GH8E_3635_MONOMER or MetaCyc_GH8E_3639_MONOMER or MetaCyc_GH8E_3965_MONOMER.
- H(+) + diphosphate(3-) + dTDP-alpha-D-glucose ⇌ H(+) + dTTP(3-) + alpha-D-glucose 1-phosphate(2-) in the intracellular. dTTP:alpha-D-glucose-1-phosphate thymidylyltransferase (EC 2.7.7.24, 2.7.7.33), encoded by TBMG_00338 or MetaCyc_GH8E_349_MONOMER.
- beta-D-glucose 6-phosphate(2-) ⇌ alpha-D-glucose 1-phosphate(2-) in the intracellular. alpha-D-Glucose 1-phosphate 1,6-phosphomutase (EC 5.4.2.2, 5.4.2.5), encoded by TBMG_00899.

Genes: TBMG_00661, TBMG_01272, TBMG_02390, MetaCyc_GH8E_2474_MONOMER, TBMG_00045, MetaCyc_GH8E_49_MONOMER, TBMG_03314, MetaCyc_GH8E_3435_MONOMER, TBMG_03513, MetaCyc_GH8E_3636_MONOMER, TBMG_03512, TBMG_03831, MetaCyc_GH8E_3635_MONOMER, MetaCyc_GH8E_3639_MONOMER, MetaCyc_GH8E_3965_MONOMER, TBMG_00338, MetaCyc_GH8E_349_MONOMER, TBMG_00899